ecModel_batch (SysBioChalmers/EnzymeConstrained_humanModels): Glycosphingolipid biosynthesis-ganglio series
Organism: Homo sapiens
48 reactions and 14 genes.

- GD3 [cytosol] + UDP-N-acetyl-D-galactosamine [cytosol] + 3.0418e-08 prot_Q00973 [extracellular] → GD2 [cytosol] + H+ [cytosol] + UDP [cytosol]. (No1), encoded by B4GALNT1.
- GQ1b + H2O → pmet_HMR_0847 in the cytosol. (arm), encoded by NEU3 or NEU1.
- 1.2077e-05 prot_Q9UQ49 [extracellular] + pmet_HMR_0847 [cytosol] → GT1b [cytosol] + N-acetylneuraminate [cytosol]. (No1), encoded by NEU3.
- GT1b + H2O → pmet_HMR_0845 in the cytosol. (arm), encoded by NEU3 or NEU1.
- 1.2077e-05 prot_Q9UQ49 [extracellular] + pmet_HMR_0845 [cytosol] → GD1b [cytosol] + N-acetylneuraminate [cytosol]. (No1), encoded by NEU3.
- CMP-N-acetylneuraminate + GD1b → pmet_HMR_0844 in the cytosol. (arm), encoded by ST3GAL1 or ST3GAL4 or ST3GAL2.
- 8.6806e-06 prot_Q11201 [extracellular] + pmet_HMR_0844 [cytosol] → CMP [cytosol] + GT1b [cytosol] + H+ [cytosol]. (No1), encoded by ST3GAL1.
- CMP-N-acetylneuraminate [cytosol] + GT1b [cytosol] + 0.00047081 prot_Q969X2 [extracellular] → CMP [cytosol] + GQ1balpha [cytosol] + H+ [cytosol]. (No1), encoded by ST6GALNAC6.
- 0.00047081 prot_Q11206 [extracellular] + pmet_HMR_0844 [cytosol] → CMP [cytosol] + GT1b [cytosol] + H+ [cytosol]. (No2), encoded by ST3GAL4.
- 8.6806e-06 prot_Q16842 [extracellular] + pmet_HMR_0844 [cytosol] → CMP [cytosol] + GT1b [cytosol] + H+ [cytosol]. (No3), encoded by ST3GAL2.
- 1.2077e-05 prot_Q99519 [extracellular] + pmet_HMR_0845 [cytosol] → GD1b [cytosol] + N-acetylneuraminate [cytosol]. (No2), encoded by NEU1.
- 1.2077e-05 prot_Q99519 [extracellular] + pmet_HMR_0847 [cytosol] → GT1b [cytosol] + N-acetylneuraminate [cytosol]. (No2), encoded by NEU1.
- CMP-N-acetylneuraminate [cytosol] + GD3 [cytosol] + 0.00047081 prot_O15466 [extracellular] → CMP [cytosol] + GT3 [cytosol] + H+ [cytosol]. (No1), encoded by ST8SIA5.
- GT3 [cytosol] + UDP-N-acetyl-D-galactosamine [cytosol] + 3.0418e-08 prot_Q00973 [extracellular] → GT2 [cytosol] + H+ [cytosol] + UDP [cytosol]. (No1), encoded by B4GALNT1.
- LacCer pool [cytosol] + UDP-N-acetyl-D-galactosamine [cytosol] + 3.0418e-08 prot_Q00973 [extracellular] → GA2 [cytosol] + H+ [cytosol] + UDP [cytosol]. (No1), encoded by B4GALNT1.
- GA2 [cytosol] + UDP-galactose [cytosol] + 5.4616e-08 prot_O96024 [extracellular] → GA1 [cytosol] + H+ [cytosol] + UDP [cytosol]. (No1), encoded by B3GALT4.
- CMP-N-acetylneuraminate + GA1 → pmet_HMR_0817 in the cytosol. (arm), encoded by ST3GAL1 or ST3GAL4 or ST3GAL2.
- 8.6806e-06 prot_Q11201 [extracellular] + pmet_HMR_0817 [cytosol] → CMP [cytosol] + GM1b [cytosol] + H+ [cytosol]. (No1), encoded by ST3GAL1.
- CMP-N-acetylneuraminate + GM1b → pmet_HMR_0823 in the cytosol. (arm), encoded by ST6GALNAC4 or ST6GALNAC6.
- 0.00047081 prot_Q9H4F1 [extracellular] + pmet_HMR_0823 [cytosol] → CMP [cytosol] + GD1a [cytosol] + H+ [cytosol]. (No1), encoded by ST6GALNAC4.
- GD1a + H2O → pmet_HMR_0838 in the cytosol. (arm), encoded by NEU3 or NEU1.
- 1.2077e-05 prot_Q9UQ49 [extracellular] + pmet_HMR_0838 [cytosol] → GM1 [cytosol] + N-acetylneuraminate [cytosol]. (No1), encoded by NEU3.
- CMP-N-acetylneuraminate + GM1 → pmet_HMR_0837 in the cytosol. (arm), encoded by ST3GAL1 or ST3GAL4 or ST3GAL2.
- 8.6806e-06 prot_Q11201 [extracellular] + pmet_HMR_0837 [cytosol] → CMP [cytosol] + GD1a [cytosol]. (No1), encoded by ST3GAL1.
- 0.00047081 prot_Q11206 [extracellular] + pmet_HMR_0837 [cytosol] → CMP [cytosol] + GD1a [cytosol]. (No2), encoded by ST3GAL4.
- 8.6806e-06 prot_Q16842 [extracellular] + pmet_HMR_0837 [cytosol] → CMP [cytosol] + GD1a [cytosol]. (No3), encoded by ST3GAL2.
- 1.2077e-05 prot_Q99519 [extracellular] + pmet_HMR_0838 [cytosol] → GM1 [cytosol] + N-acetylneuraminate [cytosol]. (No2), encoded by NEU1.
- 0.00047081 prot_Q969X2 [extracellular] + pmet_HMR_0823 [cytosol] → CMP [cytosol] + GD1a [cytosol] + H+ [cytosol]. (No2), encoded by ST6GALNAC6.
- 0.00047081 prot_Q11206 [extracellular] + pmet_HMR_0817 [cytosol] → CMP [cytosol] + GM1b [cytosol] + H+ [cytosol]. (No2), encoded by ST3GAL4.
- 8.6806e-06 prot_Q16842 [extracellular] + pmet_HMR_0817 [cytosol] → CMP [cytosol] + GM1b [cytosol] + H+ [cytosol]. (No3), encoded by ST3GAL2.
- CMP-N-acetylneuraminate [cytosol] + GA1 [cytosol] + 0.45929 prot_Q9UNP4 [extracellular] → CMP [cytosol] + GM1 [cytosol]. (No1), encoded by ST3GAL5.
- GA2 + H2O → pmet_HMR_0821 in the cytosol. (arm), encoded by HEXB or HEXD or HEXA.
- 2.0032e-07 prot_P07686 [extracellular] + pmet_HMR_0821 [cytosol] → LacCer pool [cytosol] + N-acetylgalactosamine [cytosol]. (No1), encoded by HEXB.
- CMP-N-acetylneuraminate [cytosol] + LacCer pool [cytosol] + 0.45929 prot_Q9UNP4 [extracellular] → CMP [cytosol] + GM3 [cytosol] + H+ [cytosol]. (No1), encoded by ST3GAL5.
- GM3 + H2O → pmet_HMR_0825 in the cytosol. (arm), encoded by NEU3 or NEU1.
- 1.2077e-05 prot_Q9UQ49 [extracellular] + pmet_HMR_0825 [cytosol] → LacCer pool [cytosol] + N-acetylneuraminate [cytosol]. (No1), encoded by NEU3.
- 1.2077e-05 prot_Q99519 [extracellular] + pmet_HMR_0825 [cytosol] → LacCer pool [cytosol] + N-acetylneuraminate [cytosol]. (No2), encoded by NEU1.
- GM3 [cytosol] + UDP-N-acetyl-D-galactosamine [cytosol] + 3.0418e-08 prot_Q00973 [extracellular] → GM2 [cytosol] + UDP [cytosol]. (No1), encoded by B4GALNT1.
- GM2 + H2O → pmet_HMR_0828 in the cytosol. (arm), encoded by HEXB or HEXD or HEXA.
- 2.0032e-07 prot_P07686 [extracellular] + pmet_HMR_0828 [cytosol] → GM3 [cytosol] + N-acetylgalactosamine [cytosol]. (No1), encoded by HEXB.
- 2.0032e-07 prot_Q8WVB3 [extracellular] + pmet_HMR_0828 [cytosol] → GM3 [cytosol] + N-acetylgalactosamine [cytosol]. (No2), encoded by HEXD.
- 2.0032e-07 prot_P06865 [extracellular] + pmet_HMR_0828 [cytosol] → GM3 [cytosol] + N-acetylgalactosamine [cytosol]. (No3), encoded by HEXA.
- GM2 + H2O → pmet_HMR_0850 in the cytosol. (arm), encoded by NEU3 or NEU1.
- 1.2077e-05 prot_Q9UQ49 [extracellular] + pmet_HMR_0850 [cytosol] → GA2 [cytosol] + N-acetylneuraminate [cytosol]. (No1), encoded by NEU3.
- CMP-N-acetylneuraminate [cytosol] + GA2 [cytosol] + 0.45929 prot_Q9UNP4 [extracellular] → CMP [cytosol] + GM2 [cytosol]. (No1), encoded by ST3GAL5.
- 1.2077e-05 prot_Q99519 [extracellular] + pmet_HMR_0850 [cytosol] → GA2 [cytosol] + N-acetylneuraminate [cytosol]. (No2), encoded by NEU1.
- 2.0032e-07 prot_Q8WVB3 [extracellular] + pmet_HMR_0821 [cytosol] → LacCer pool [cytosol] + N-acetylgalactosamine [cytosol]. (No2), encoded by HEXD.
- 2.0032e-07 prot_P06865 [extracellular] + pmet_HMR_0821 [cytosol] → LacCer pool [cytosol] + N-acetylgalactosamine [cytosol]. (No3), encoded by HEXA.

Genes: B4GALNT1, B3GALT4, ST3GAL1, ST3GAL4, ST3GAL2, ST3GAL5, HEXB, HEXD, HEXA, ST6GALNAC4, ST6GALNAC6, NEU3, NEU1, ST8SIA5